One subsystem of P1_A10 (Mvgnu/glyclact), a genome-scale metabolic model of an organism or community that the file does not name: 5 reactions and 3 genes.
The model file names no subsystems; reactions are grouped by the subsystem or pathway that their identifiers have in BiGG, VMH, KEGG or MetaCyc, so a group may be only a fragment of its pathway.

1. L-Arogenate hydro-lyase, EC 4.2.1.51, 4.2.1.91
   L-Arogenate -> CO2 + H2O + L-Phenylalanine  (cytosol)
   Genes: BGGIACJH_01749

2. Phenylalanine racemase
   L-Phenylalanine <-> D-phenylalanine + 2 H+  (cytosol)

3. Quinate dehydrogenase  pyrroloquinoline quinone, EC 1.1.5.8, 1.1.99.25
   Pyrroloquinoline-quinone + Quinate <-> 3-Dehydroquinate + Reduced pyrroloquinoline-quinone  (cytosol)
   Genes: BGGIACJH_00261

4. QSDH
   Pyrroloquinoline-quinone + Shikimate <-> 3-Dehydroshikimate + Reduced pyrroloquinoline-quinone  (cytosol)
   Genes: BGGIACJH_00261

5. SKDH_1
   3-Dehydroshikimate + H+ + NADH -> NAD+ + Shikimate  (cytosol)
   Genes: BGGIACJH_03144

Genes: BGGIACJH_01749, BGGIACJH_00261, BGGIACJH_03144

Subsystem: Phenylalanine, tyrosine and tryptophan biosynthesis